One subsystem of blankName (saracardoso/Metabolic_Models), a genome-scale metabolic model of Homo sapiens: 104 reactions and 138 genes.

- ADP + H2O => AMP + H+ + Pi in the cytosol. MAR03998 (EC 3.6.1.5, 3.6.1.6), encoded by ENTPD2 or ENTPD1 or ENTPD3 or CANT1 or ENTPD5 or ENTPD8 or ENTPD4 or ENTPD6. PMID 11278936. Rhea 61437, 61436; KEGG R00122; MetaNetX MNXR96129. Closed in the default model.
- ATP => cAMP + PPi in the cytosol. MAR04000 (EC 4.6.1.1, 4.6.1.2), encoded by (GUCY1B1 and GUCY1A1) or GUCY2C or ADCY2 or GUCY2F or ADCY7 or ADCY4 or GUCY2D or ADCY3 or ADCY10 or GUCY1A2 or ADCY8 or NPR2 or ADCY9 or ADCY1 or NPR1 or ADCY5 or ADCY6. PMID 10966920, 15659711. KEGG R00089; MetaNetX MNXR95444.
- cAMP + H2O => AMP + H+ in the cytosol. MAR04014 (EC 3.1.4.17), encoded by PDE4A or PDE8A or PDE6C or PDE4C or PDE10A or PDE8B or PDE4D or PDE1A or PDE1B or PDE11A or PDE6A or PDE6B or IL18BP or PDE5A or PDE6H or PDE3B or PDE1C or PDE6D or PDE9A or PDE7B or PDE3A or PDE4B or PDE6G or PDE2A or PDE7A. PMID 10441464, 11368177, 14604994, 17324123, 3007144. KEGG R00191; MetaNetX MNXR95886. Closed in the default model.
- 2 ADP => AMP + ATP in the cytosol. MAR04002 (EC 2.7.4.3), encoded by AK2 or AK6 or AK1 or AK7 or AK3 or AK5 or AK9 or AK4 or AK8 or TAF9. PMID 16798851, 1969292, 211388, 6182143, 6244157. Rhea 12976, 12973; KEGG R00127; MetaNetX MNXR95450. Closed in the default model.
- 2 ADP => AMP + ATP in the mitochondria. MAR04004 (EC 2.7.4.3), encoded by AK2 or AK6 or AK1 or AK7 or AK3 or AK5 or AK9 or AK4 or AK8 or TAF9. PMID 16798851, 1969292, 211388, 6182143, 6244157. Rhea 12976, 12973; KEGG R00127; MetaNetX MNXR95450. Closed in the default model.
- AMP + H2O => adenosine + Pi in the cytosol. MAR04010 (EC 3.1.3.5), encoded by ACP3 or NT5C2 or NT5C1A or NT5C3A or NT5C or NT5E or NT5C3B or RBAK or NT5C1B or NT5M or NT5C1B-RDH14. PMID 1550832. Rhea 29376, 29375; KEGG R00183; MetaNetX MNXR102037. Closed in the default model.
- adenosine + ATP => ADP + AMP + H+ in the cytosol. MAR04012 (EC 2.7.1.20, 2.7.1.74), encoded by ADK or DCK. PMID 132087, 3030413, 6315069. Rhea 20825, 20824; KEGG R00185; MetaNetX MNXR95456.
- adenosine + H2O => inosine + NH3 in the cytosol. MAR04481 (EC 3.5.4.4), encoded by ADA2 or ADA. PMID 15016824. KEGG R01560; MetaNetX MNXR95432.
- inosine + Pi <=> hypoxanthine + ribose-1-phosphate in the cytosol. MAR04574 (EC 2.4.2.1), encoded by PNP. PMID 2301, 37803. KEGG R01863; MetaNetX MNXR103347.
- IMP + PPi <=> hypoxanthine + PRPP in the cytosol. MAR04418 (EC 2.4.2.8), encoded by HPRT1. PMID 16861950. KEGG R01132; MetaNetX MNXR100752.
- H2O + hypoxanthine + NAD+ => H+ + NADH + xanthine in the cytosol. MAR04519 (EC 1.17.1.4), encoded by XDH. PMID 2713424, 8248161. Rhea 24671, 24670; KEGG R01768; MetaNetX MNXR100747. Closed in the default model.
- H2O + NAD+ + xanthine => H+ + NADH + urate in the cytosol. MAR04646 (EC 1.17.1.4), encoded by XDH. PMID 11246119, 12632927. Rhea 16670, 16669; KEGG R02103; MetaNetX MNXR105225. Closed in the default model.
- H2O2 + urate => alloxan + 2 H+ + urea in the cytosol. MAR06602 (EC 1.11.1.7), encoded by PRDX6 or EPX or PXDN or PXDNL or LPO. PMID 10600166. MetaNetX MNXR103755. Closed in the default model.
- H2O + O2 + urate <=> 5-hydroxyisourate + H2O2 in the cytosol. MAR06611 (EC 1.7.3.3), no gene assigned. Rhea 21371, 21368; KEGG R02106; MetaNetX MNXR105144.
- 5-hydroxyisourate + H2O => allantoin + CO2 in the cytosol. MAR06610, no gene assigned. PMID 8248161, 11342423.
- urate => H+ + urate radical in the cytosol. RE2591C (EC 2.5.1.18), no gene assigned. PMID 8325534. Closed in the default model.
- H2O + urate radical => hydroxide + urate in the cytosol. MAR06605, no gene assigned. PMID 8325534. Closed in the default model.
- ascorbate + urate radical => monodehydroascorbate + urate in the cytosol. MAR06606, no gene assigned. PMID 8325534. Closed in the default model.
- H2O + urate radical => hydroxyl radical + urate in the cytosol. MAR06607, no gene assigned. Closed in the default model.
- H2O + O2 + xanthine => H2O2 + urate in the cytosol. MAR04649 (EC 1.17.3.2), encoded by XDH. PMID 16087479, 1643670, 16756494, 18600557, 8343533. Rhea 21133, 21132; KEGG R02107; MetaNetX MNXR105228.
- Pi + xanthosine <=> ribose-1-phosphate + xanthine in the cytosol. MAR04663 (EC 2.4.2.1), encoded by PNP. PMID 2301, 37803. KEGG R02297; MetaNetX MNXR103349.
- guanosine + Pi <=> guanine + ribose-1-phosphate in the cytosol. MAR04651 (EC 2.4.2.15, 2.4.2.1), encoded by PNP. PMID 2301, 37803. KEGG R02147; MetaNetX MNXR103345.
- GMP + PPi <=> guanine + PRPP in the cytosol. MAR04452 (EC 2.4.2.8), encoded by HPRT1. PMID 15178494, 17081813, 7402756. KEGG R01229; MetaNetX MNXR100409.
- guanine + H2O => NH3 + xanthine in the cytosol. MAR04518 (EC 3.5.4.3), encoded by GDA. PMID 10348987, 14342518, 16742482, 4821397, 4822729, 950009. KEGG R01676; MetaNetX MNXR100464. Closed in the default model.
- PRPP + xanthine => PPi + xanthosine-5-phosphate in the cytosol. MAR04664 (EC 2.4.2.22), encoded by HPRT1. KEGG R02142.
- ATP + glutamine + H2O + xanthosine-5-phosphate => AMP + glutamate + GMP + 2 H+ + PPi in the cytosol. MAR04046 (EC 6.3.5.2), encoded by GMPS. PMID 3436958, 6260205, 8089153. Rhea 11681, 11680; KEGG R01231; MetaNetX MNXR100384.
- ADP + GDP <=> ATP + GMP in the cytosol. MAR04020 (EC 2.7.4.8), encoded by GUK1. PMID 8663313. Rhea 20783, 20780; KEGG R00332; MetaNetX MNXR100144.
- GMP + H+ + NADPH => IMP + NADP+ + NH3 in the cytosol. MAR04419 (EC 1.7.1.7), encoded by GMPR2 or GMPR. PMID 12009299, 12669231. KEGG R01134; MetaNetX MNXR100382. Closed in the default model.
- FAICAR <=> H2O + IMP in the cytosol. MAR04038 (EC 3.5.4.10), encoded by ATIC. PMID 8567683, 9332377. KEGG R01127; MetaNetX MNXR100783.
- H2O + IMP + NAD+ => H+ + NADH + xanthosine-5-phosphate in the cytosol. MAR04040 (EC 1.1.1.205), encoded by IMPDH1 or IMPDH2. PMID 4371273. KEGG R01130; MetaNetX MNXR100830.
- ATP + NH3 + xanthosine-5-phosphate => AMP + GMP + H+ + PPi in the cytosol. MAR04453 (EC 6.3.4.1), encoded by GMPS. PMID 6260205, 6698284, 7559506, 7706277, 8089153. KEGG R01230; MetaNetX MNXR100383.
- GMP + H2O => guanosine + Pi in the cytosol. MAR04449 (EC 3.1.3.5), encoded by ACP3 or NT5C2 or NT5C1A or NT5C3A or NT5C or NT5E or NT5C3B or RBAK or NT5C1B or NT5M or NT5C1B-RDH14. PMID 10899995. Rhea 27715, 27714; KEGG R01227; MetaNetX MNXR100381. Closed in the default model.
- H2O + xanthosine-5-phosphate => Pi + xanthosine in the cytosol. MAR04705 (EC 3.1.3.5), encoded by ACP3 or NT5C2 or NT5C1A or NT5C3A or NT5C or NT5E or NT5C3B or RBAK or NT5C1B or NT5M or NT5C1B-RDH14. PMID 11690631, 17405878, 6284244, 7999131. KEGG R02719; MetaNetX MNXR102029.
- aspartate + GTP + IMP => adenylosuccinate + GDP + 2 H+ + Pi in the cytosol. MAR04042 (EC 6.3.4.4), encoded by ADSS2 or ADSS1. PMID 1592113. KEGG R01135; MetaNetX MNXR95495.
- AMP + fumarate <=> adenylosuccinate in the cytosol. MAR04412 (EC 4.3.2.2), encoded by TNRC6B or ADSL. PMID 1872474. KEGG R01083; MetaNetX MNXR95493.
- H2O + IMP => inosine + Pi in the cytosol. MAR04417 (EC 3.1.3.5), encoded by ACP3 or NT5C2 or NT5C1A or NT5C3A or NT5C or NT5E or NT5C3B or RBAK or NT5C1B or NT5M or NT5C1B-RDH14. PMID 11690631, 7999131. Rhea 27719, 27718; KEGG R01126; MetaNetX MNXR102030.
- ATP + inosine => ADP + H+ + IMP in the cytosol. Insosine Kinase, no gene assigned. Rhea 21141, 21140; MetaNetX MNXR100845. Closed in the default model.
- 2-deoxy-D-ribose-1-phosphate + guanine <=> deoxyguanosine + Pi in the cytosol. MAR04603 (EC 2.4.2.1, 2.4.2.4), encoded by TYMP or PNP. PMID 2301, 37803. KEGG R01969; MetaNetX MNXR103346.
- ATP + deoxyguanosine => ADP + dGMP + H+ in the cytosol. MAR04600 (EC 2.7.1.113), encoded by DGUOK. PMID 15748706. KEGG R01967; MetaNetX MNXR97323.
- dGMP + H2O => deoxyguanosine + Pi in the cytosol. MAR04602 (EC 3.1.3.5), encoded by ACP3 or NT5C2 or NT5C1A or NT5C3A or NT5C or NT5E or NT5C3B or RBAK or NT5C1B or NT5M or NT5C1B-RDH14. PMID 11690631, 17405878, 6284244, 7999131. KEGG R01968; MetaNetX MNXR102038. Closed in the default model.
- ADP + dGDP <=> ATP + dGMP in the cytosol. MAR05353 (EC 2.7.4.8), encoded by GUK1. PMID 164875, 211390, 3024975, 4307347, 5552394. Rhea 12700, 12697; KEGG R02090; MetaNetX MNXR97320.
- AMP + PPi <=> adenine + PRPP in the cytosol. MAR04085 (EC 2.4.2.7), encoded by APRT. PMID 6778226, 692402. Rhea 16612, 16609; KEGG R00190; MetaNetX MNXR95482.
- 2-deoxy-D-ribose-1-phosphate + adenine <=> deoxyadenosine + Pi in the cytosol. MAR04695 (EC 2.4.2.1, 2.4.2.4), encoded by TYMP or PNP. PMID 2301, 37803. KEGG R02557; MetaNetX MNXR103344.
- deoxyadenosine + H2O => deoxyinosine + NH3 in the cytosol. MAR04694 (EC 3.5.4.4), encoded by ADA2 or ADA. PMID 12381379, 4625871, 9388. KEGG R02556; MetaNetX MNXR97076.
- 2-deoxy-D-ribose-1-phosphate + hypoxanthine <=> deoxyinosine + Pi in the cytosol. MAR04709 (EC 2.4.2.1, 2.4.2.4), encoded by TYMP or PNP. PMID 2301, 37803. KEGG R02748; MetaNetX MNXR103348.
- adenine + H2O => hypoxanthine + NH3 in the cytosol. MAR09797, no gene assigned. KEGG R01244. Closed in the default model.
- H2O + hypoxanthine + O2 => H2O2 + xanthine in the cytosol. MAR04520 (EC 1.17.3.2), encoded by XDH. PMID 11993848, 1643670, 3010873, 8343533. KEGG R01769; MetaNetX MNXR105229. Closed in the default model.
- glutamine + H2O + PRPP => 5-phosphoribosylamine + glutamate + PPi in the cytosol. MAR04406 (EC 2.4.2.14), encoded by PPAT. PMID 447621, 8380692. Rhea 14907, 14905; KEGG R01072; MetaNetX MNXR100287.
- 5-phosphoribosylamine + ATP + glycine => ADP + GAR + H+ + Pi in the cytosol. MAR04799 (EC 6.3.4.13), encoded by GART. PMID 8299947. KEGG R04144; MetaNetX MNXR103139.
- adenosine + GTP => AMP + GDP + H+ in the cytosol. Adenosine Kinase, no gene assigned. PMID 16816105, 17403938. Rhea 52533, 52532; MetaNetX MNXR95457. Closed in the default model.
- adenosine + dGTP => AMP + dGDP + H+ in the cytosol. Adenosine Kinase, no gene assigned. PMID 16816105, 17403938. Rhea 52537, 52536; MetaNetX MNXR95458. Closed in the default model.
- dGDP + H+ + PEP => dGTP + pyruvate in the cytosol. MAR04573 (EC 2.7.1.40), encoded by PKM or PKLR. PMID 1009117, 7154942. Rhea 30793, 30791; KEGG R01858; MetaNetX MNXR95613.
- ADP + dGTP => ATP + dGDP in the cytosol. MAR04570 (EC 2.7.4.6), encoded by NME1-NME2 or NME3 or NME4 or NME5 or NME7 or NME6 or NME1 or NME2. PMID 11768308, 2546816, 2832402. Rhea 27693, 27690; KEGG R01857; MetaNetX MNXR96118. Closed in the default model.
- AMP + H2O => adenosine + Pi in the extracellular. MAR04081 (EC 3.1.3.5), encoded by ACP3 or NT5C2 or NT5C1A or NT5C3A or NT5C or NT5E or NT5C3B or RBAK or NT5C1B or NT5M or NT5C1B-RDH14. PMID 1550832. Rhea 29376, 29375; KEGG R00183; MetaNetX MNXR102037. Closed in the default model.
- adenosine + H2O => inosine + NH3 in the extracellular. MAR04482 (EC 3.5.4.4), encoded by ADA2 or ADA. PMID 15016824. KEGG R01560; MetaNetX MNXR95432.
- AMP + H2O => adenosine + Pi in the mitochondria. MAR04082 (EC 3.1.3.5), encoded by ACP3 or NT5C2 or NT5C1A or NT5C3A or NT5C or NT5E or NT5C3B or RBAK or NT5C1B or NT5M or NT5C1B-RDH14. PMID 1550832. Rhea 29376, 29375; KEGG R00183; MetaNetX MNXR102037. Closed in the default model.
- GTP => cGMP + PPi in the cytosol. MAR04022 (EC 4.6.1.1, 4.6.1.2), encoded by (GUCY1B1 and GUCY1A1) or GUCY2C or ADCY2 or GUCY2F or ADCY7 or ADCY4 or GUCY2D or ADCY3 or ADCY10 or GUCY1A2 or ADCY8 or NPR2 or ADCY9 or ADCY1 or NPR1 or ADCY5 or ADCY6. PMID 11952099. KEGG R00434; MetaNetX MNXR100463.
- cGMP + H2O => GMP + H+ in the cytosol. MAR04048 (EC 3.1.4.17, 3.1.4.35), encoded by PDE4A or PDE8A or PDE6C or PDE4C or PDE10A or PDE8B or PDE4D or PDE1A or PDE1B or PDE11A or PDE6A or PDE6B or IL18BP or PDE5A or PDE6H or PDE3B or PDE1C or PDE6D or PDE9A or PDE7B or PDE3A or PDE4B or PDE6G or PDE2A or PDE7A. PMID 14604994. KEGG R01234; MetaNetX MNXR100078. Closed in the default model.
- AMP + H2O => IMP + NH3 in the cytosol. MAR04080 (EC 3.5.4.17, 3.5.4.6), encoded by AMPD2 or AMPD1 or AMPD3. PMID 12482028, 7034783. KEGG R00181; MetaNetX MNXR95824. Closed in the default model.
- AMP + PPi <=> adenine + PRPP in the extracellular. MAR04086 (EC 2.4.2.7), encoded by APRT. PMID 6778226, 692402. Rhea 16612, 16609; KEGG R00190; MetaNetX MNXR95482.
- GDP + H2O => GMP + H+ + Pi in the extracellular. MAR04134 (EC 3.6.1.5, 3.6.1.6, 3.6.1.42), encoded by ENTPD2 or ENTPD1 or ENTPD3 or CANT1 or ENTPD5 or ENTPD8 or ENTPD4 or ENTPD6. PMID 8529670. Rhea 22157, 22156; KEGG R00328; MetaNetX MNXR101928.
- GMP + H2O => guanosine + Pi in the extracellular. MAR04450 (EC 3.1.3.5), encoded by ACP3 or NT5C2 or NT5C1A or NT5C3A or NT5C or NT5E or NT5C3B or RBAK or NT5C1B or NT5M or NT5C1B-RDH14. PMID 10899995. Rhea 27715, 27714; KEGG R01227; MetaNetX MNXR100381.
- ADP + GDP <=> ATP + GMP in the mitochondria. MAR04135 (EC 2.7.4.8), encoded by GUK1. PMID 8663313. Rhea 20783, 20780; KEGG R00332; MetaNetX MNXR100144.
- ADP + GMP + H+ => ATP + guanosine in the mitochondria. MAR04451 (EC 2.7.1.73), no gene assigned. Rhea 27712, 27710; KEGG R01228; MetaNetX MNXR100432.
- GTP + H2O => GMP + H+ + PPi in the cytosol. MAR04168 (EC 3.6.1.19, 3.6.1.8), encoded by ITPA. PMID 11278832, 4310599. Rhea 29392, 29391; KEGG R00426; MetaNetX MNXR102052.
- GDP + H+ + PEP => GTP + pyruvate in the cytosol. MAR04171 (EC 2.7.1.40), encoded by PKM or PKLR. PMID 1009117, 7154942. Rhea 30297, 30295; KEGG R00430; MetaNetX MNXR100460.
- H2O + ITP => H+ + IDP + Pi in the extracellular. MAR04290 (EC 3.6.1.5), encoded by ENTPD1 or ENTPD3 or ENTPD8. PMID 15652174, 16752921, 17095758. Rhea 28331, 28330; KEGG R00719; MetaNetX MNXR100892. Closed in the default model.
- glucose + ITP => glucose-6-phosphate + H+ + IDP in the cytosol. MAR04486 (EC 2.7.1.1), encoded by HKDC1 or HK1 or HK2 or HK3. PMID 16906315, 7061426, 7150652, 8717435. KEGG R00725; MetaNetX MNXR105324. Closed in the default model.
- fructose + ITP => fructose-6-phosphate + H+ + IDP in the cytosol. MAR04488 (EC 2.7.1.1), encoded by HKDC1 or HK1 or HK2 or HK3. PMID 16906315, 7061426, 7150652, 8717435. KEGG R00876; MetaNetX MNXR105326. Closed in the default model.
- ITP + mannose => H+ + IDP + mannose-6-phosphate in the cytosol. MAR04492 (EC 2.7.1.1), encoded by HKDC1 or HK1 or HK2 or HK3. PMID 16906315, 7061426, 7150652, 8717435. KEGG R01327; MetaNetX MNXR105328. Closed in the default model.
- glucosamine + ITP => glucosamine-6-phosphate + H+ + IDP in the cytosol. MAR04495 (EC 2.7.1.1), encoded by HKDC1 or HK1 or HK2 or HK3. PMID 16906315, 7061426, 7150652, 8717435. KEGG R01964; MetaNetX MNXR105330.
- ATP + thioredoxin => dATP + H2O + oxidized thioredoxin in the cytosol. MAR04611 (EC 1.17.4.1), encoded by (RRM2B and TXN2 and RRM1 and RRM2) or (RRM2B and TXN and RRM1 and RRM2). PMID 6121703, 8074691. KEGG R02014; MetaNetX MNXR104060, MNXR104070.
- dATP + glucose => dADP + glucose-6-phosphate + H+ in the cytosol. MAR04487 (EC 2.7.1.1), encoded by HKDC1 or HK1 or HK2 or HK3. PMID 16906315, 7061426, 7150652, 8717435. KEGG R01139; MetaNetX MNXR105325. Closed in the default model.
- dADP + H+ + PEP => dATP + pyruvate in the cytosol. MAR04421 (EC 2.7.1.40), encoded by PKM or PKLR. PMID 1009117, 7154942. Rhea 30729, 30727; KEGG R01138; MetaNetX MNXR97145.
- dATP + fructose => dADP + fructose-6-phosphate + H+ in the cytosol. MAR04489 (EC 2.7.1.1), encoded by HKDC1 or HK1 or HK2 or HK3. PMID 16906315, 7061426, 7150652, 8717435. KEGG R01140; MetaNetX MNXR105327. Closed in the default model.
- ADP + dADP => ATP + dAMP in the cytosol. MAR04480 (EC 2.7.4.11, 2.7.4.3), encoded by AK2 or ACADVL or AK6 or ACOX3 or AK1 or ACADM or AK7 or AK3 or ACAD8 or AK5 or AK9 or AK4 or AK8 or ACAD9. PMID 11768308. Rhea 23103, 23100; KEGG R01547; MetaNetX MNXR96117. Closed in the default model.
- dAMP + H2O => deoxyadenosine + Pi in the cytosol. MAR04632 (EC 3.1.3.5), encoded by ACP3 or NT5C2 or NT5C1A or NT5C3A or NT5C or NT5E or NT5C3B or RBAK or NT5C1B or NT5M or NT5C1B-RDH14. PMID 11690631, 17405878, 6284244, 7999131. KEGG R02088; MetaNetX MNXR102036. Closed in the default model.
- dATP + mannose => dADP + H+ + mannose-6-phosphate in the cytosol. MAR04493 (EC 2.7.1.1), encoded by HKDC1 or HK1 or HK2 or HK3. PMID 16906315, 7061426, 7150652, 8717435. KEGG R01330; MetaNetX MNXR105329. Closed in the default model.
- dATP + glucosamine => dADP + glucosamine-6-phosphate + H+ in the cytosol. MAR04496 (EC 2.7.1.1), encoded by HKDC1 or HK1 or HK2 or HK3. PMID 16906315, 7061426, 7150652, 8717435. KEGG R01965; MetaNetX MNXR105331. Closed in the default model.
- ADP + dATP => ATP + dADP in the cytosol. MAR04044 (EC 2.7.4.6), encoded by NME1-NME2 or NME3 or NME4 or NME5 or NME7 or NME6 or NME1 or NME2. PMID 11768308. Rhea 27677, 27674; KEGG R01137; MetaNetX MNXR101940. Closed in the default model.
- ADP + thioredoxin => dADP + H2O + oxidized thioredoxin in the cytosol. MAR04612 (EC 1.17.4.1), encoded by (RRM2B and TXN2 and RRM1 and RRM2) or (RRM2B and TXN and RRM1 and RRM2). PMID 6121703, 8074691. KEGG R02017; MetaNetX MNXR104060.
- GTP + thioredoxin => dGTP + H2O + oxidized thioredoxin in the cytosol. MAR04614 (EC 1.17.4.1), encoded by (RRM2B and TXN2 and RRM1 and RRM2) or (RRM2B and TXN and RRM1 and RRM2). PMID 6121703, 8074691. KEGG R02020; MetaNetX MNXR104060, MNXR104073.
- GDP + thioredoxin => dGDP + H2O + oxidized thioredoxin in the cytosol. MAR04615 (EC 1.17.4.1), encoded by (RRM2B and TXN2 and RRM1 and RRM2) or (RRM2B and TXN and RRM1 and RRM2). PMID 6121703, 8074691. KEGG R02019; MetaNetX MNXR104060, MNXR104062.
- CTP + thioredoxin => dCTP + H2O + oxidized thioredoxin in the cytosol. MAR04617 (EC 1.17.4.1), encoded by (RRM2B and TXN2 and RRM1 and RRM2) or (RRM2B and TXN and RRM1 and RRM2). PMID 6121703, 8074691. KEGG R02022; MetaNetX MNXR104060, MNXR104076.
- thioredoxin + UTP => dUTP + H2O + oxidized thioredoxin in the cytosol. MAR04618 (EC 1.17.4.1), encoded by (RRM2B and TXN2 and RRM1 and RRM2) or (RRM2B and TXN and RRM1 and RRM2). PMID 6121703, 8074691. KEGG R02023; MetaNetX MNXR104060, MNXR104079.
- CDP + thioredoxin => dCDP + H2O + oxidized thioredoxin in the cytosol. MAR04619 (EC 1.17.4.1), encoded by (RRM2B and TXN2 and RRM1 and RRM2) or (RRM2B and TXN and RRM1 and RRM2). PMID 6121703, 8074691. KEGG R02024; MetaNetX MNXR104060, MNXR104064.
- thioredoxin + UDP => dUDP + H2O + oxidized thioredoxin in the cytosol. MAR04621 (EC 1.17.4.1), encoded by (RRM2B and TXN2 and RRM1 and RRM2) or (RRM2B and TXN and RRM1 and RRM2). PMID 6121703, 8074691. KEGG R02018; MetaNetX MNXR104060, MNXR104066.
- 5-phosphoribosyl-4-carboxy-5-aminoimidazole + H+ <=> AIR + CO2 in the cytosol. MAR04804 (EC 4.1.1.21), encoded by PAICS. PMID 4772278. KEGG R04209; MetaNetX MNXR108735, MNXR95646.
- ATP + glutamine + H2O + N-formyl-GAR => 5-phosphoribosylformylglycinamidine + ADP + glutamate + H+ + Pi in the cytosol. MAR04808 (EC 6.3.5.3), encoded by PFAS. PMID 6722784. KEGG R04463; MetaNetX MNXR103165, MNXR108904.
- 5-phosphoribosylformylglycinamidine + ATP => ADP + AIR + 2 H+ + Pi in the cytosol. MAR04802 (EC 6.3.3.1), encoded by GART. PMID 4084560. KEGG R04208; MetaNetX MNXR103157, MNXR108734.
- 5-phosphoribosyl-4-carboxy-5-aminoimidazole + aspartate + ATP => ADP + H+ + Pi + SAICAR in the cytosol. MAR04810 (EC 6.3.2.6), encoded by PAICS. PMID 17224163. KEGG R04591; MetaNetX MNXR103158, MNXR108987.
- AICAR + fumarate <=> SAICAR in the cytosol. MAR04812 (EC 4.3.2.2), encoded by TNRC6B or ADSL. PMID 1872474. KEGG R04559; MetaNetX MNXR108966, MNXR95494.
- 10-formyl-THF + AICAR <=> FAICAR + THF in the cytosol. MAR04814 (EC 2.1.2.3), encoded by ATIC. PMID 11381136. KEGG R04560; MetaNetX MNXR95639.
- GTP + uridine => GDP + H+ + UMP in the cytosol. MAR05301 (EC 2.7.1.48), encoded by UCK1 or UCK2 or UCKL1. Rhea 27651, 27650; KEGG R00968; MetaNetX MNXR105163.
- H2O2 + urate <=> alloxan + 2 H+ + urea in the extracellular. MAR06603 (EC 1.11.1.7), encoded by PRDX6 or EPX or PXDN or PXDNL or LPO. PMID 10600166. MetaNetX MNXR103755.
- ADP-ribose + H2O => AMP + 2 H+ + ribose-5-phosphate in the cytosol. MAR07144 (EC 3.6.1.13, 3.6.1.53), encoded by TRPM2 or NUDT5 or ADPRM or NUDT9. KEGG R01054; MetaNetX MNXR106807, MNXR95480. Closed in the default model.
- H2O + hypoxanthine + O2 => H2O2 + xanthine in the peroxisome. MAR08755 (EC 1.17.3.2), encoded by XDH. KEGG R01769; MetaNetX MNXR105229. Closed in the default model.
- H2O + NAD+ + xanthine => H+ + NADH + urate in the peroxisome. MAR04648 (EC 1.17.1.4), encoded by XDH. PMID 11246119, 12632927. Rhea 16670, 16669; KEGG R02103; MetaNetX MNXR105225. Closed in the default model.
- H2O + O2 + xanthine => H2O2 + urate in the peroxisome. MAR04650 (EC 1.17.3.2), encoded by XDH. PMID 16087479, 1643670, 16756494, 18600557, 8343533. Rhea 21133, 21132; KEGG R02107; MetaNetX MNXR105228. Closed in the default model.
- ADP + GTP => ATP + GDP in the cytosol. MAR04016 (EC 2.7.4.6), encoded by NME1-NME2 or NME3 or NME4 or NME5 or NME7 or NME6 or NME1 or NME2. PMID 11768308. Rhea 27689, 27686; KEGG R00330; MetaNetX MNXR96119. Closed in the default model.
- ADP + GTP => ATP + GDP in the mitochondria. MAR04018 (EC 2.7.4.6), encoded by NME1-NME2 or NME3 or NME4 or NME5 or NME7 or NME6 or NME1 or NME2. PMID 11768308. Rhea 27689, 27686; KEGG R00330; MetaNetX MNXR96119. Closed in the default model.
- ADP + ITP => ATP + IDP in the cytosol. MAR04291 (EC 2.7.4.6), encoded by NME1-NME2 or NME3 or NME4 or NME5 or NME7 or NME6 or NME1 or NME2. PMID 11768308. Rhea 30350, 30347; KEGG R00722; MetaNetX MNXR101941. Closed in the default model.
- ADP + dATP => ATP + dADP in the mitochondria. MAR04420 (EC 2.7.4.6), encoded by NME1-NME2 or NME3 or NME4 or NME5 or NME7 or NME6 or NME1 or NME2. PMID 11768308. Rhea 27676, 27674; KEGG R01137; MetaNetX MNXR101940.
- ADP + dGTP => ATP + dGDP in the mitochondria. MAR04572 (EC 2.7.4.6), encoded by NME1-NME2 or NME3 or NME4 or NME5 or NME7 or NME6 or NME1 or NME2. PMID 11768308, 2546816, 2832402. Rhea 27692, 27690; KEGG R01857; MetaNetX MNXR96118.

Subsystem: Purine metabolism